A KEGG organism pathway
Organism: Listeria monocytogenes SLCC2479 (serotype 3c) (Prokaryotes > Bacteria > Bacilli > Listeria)
Derived from the reference map by orthology, which does not show that the pathway is active here.

Reaction sequence 1 (genes listed for only part of it):
1) D-Fructose 6-phosphate <=> D-Mannose 6-phosphate. D-Mannose 6-phosphate <=> D-Fructose 6-phosphate (R00772, EC 5.3.1.8). Catalysed by mannose-6-phosphate isomerase: manA (LMOSLCC2479_2175).
2) D-Mannose 6-phosphate <=> D-Mannose 1-phosphate (R01818, EC 5.4.2.8). Catalysed by phosphomannomutase: LMOSLCC2479_0874.
3) D-Mannose 1-phosphate => GDP-mannose. Reaction R00885. No gene is listed for this step.

Further reactions:
D-Fructose => D-Fructose 6-phosphate. ATP + D-Fructose <=> ADP + D-Fructose 6-phosphate (R00760, EC 2.7.1.4). Catalysed by fructokinase: scrK (LMOSLCC2479_0821).
D-Fructose 6-phosphate => D-Fructose 1,6-bisphosphate. ATP + D-Fructose 6-phosphate <=> ADP + D-Fructose 1,6-bisphosphate (R00756, EC 2.7.1.11). Catalysed by 6-phosphofructokinase 1: pfk (LMOSLCC2479_1633).
D-Fructose 1,6-bisphosphate => D-Fructose 6-phosphate. D-Fructose 1,6-bisphosphate + H2O <=> D-Fructose 6-phosphate + Orthophosphate (R00762, EC 3.1.3.11). Catalysed by fructose-1,6-bisphosphatase III: fbp (LMOSLCC2479_0838).
D-Fructose 1,6-bisphosphate <=> D-Glyceraldehyde 3-phosphate. D-Fructose 1,6-bisphosphate <=> Glycerone phosphate + D-Glyceraldehyde 3-phosphate (R01068, EC 4.1.2.13). Catalysed by fructose-bisphosphate aldolase, class II: LMOSLCC2479_0359, LMOSLCC2479_2198, LMOSLCC2479_2199.
D-Glyceraldehyde 3-phosphate <=> Glycerone phosphate (R01015, EC 5.3.1.1). Catalysed by triosephosphate isomerase (TIM): tpiA-1 (LMOSLCC2479_0346), tpi (LMOSLCC2479_2518).
D-Fructose 1-phosphate <=> Glycerone phosphate + D-Glyceraldehyde (R02568, EC 4.1.2.13). Catalysed by fructose-bisphosphate aldolase, class II: LMOSLCC2479_0359, LMOSLCC2479_2198, LMOSLCC2479_2199.
D-Fructose 1-phosphate => D-Fructose 1,6-bisphosphate. ATP + D-Fructose 1-phosphate <=> ADP + D-Fructose 1,6-bisphosphate (R13203, EC 2.7.1.56). Catalysed by 1-phosphofructokinase: LMOSLCC2479_2159, fruB (LMOSLCC2479_2396).
D-Fructose => D-Fructose 1-phosphate. Protein N(pi)-phospho-L-histidine + D-Fructose <=> Protein histidine + D-Fructose 1-phosphate (R03232, EC 2.7.1.202). Catalysed by fructose PTS system EIIA component: LMOSLCC2479_0427, LMOSLCC2479_0400, LMOSLCC2479_2202, LMOSLCC2479_0638, LMOSLCC2479_0357; fructose PTS system EIIB component: LMOSLCC2479_0428, LMOSLCC2479_0401, LMOSLCC2479_2201; fructose PTS system EIIBC or EIIC component: LMOSLCC2479_0402, LMOSLCC2479_0429, fruA (LMOSLCC2479_2395), LMOSLCC2479_2200, LMOSLCC2479_2811, LMOSLCC2479_0358.
D-Mannose => D-Mannose 6-phosphate. Protein N(pi)-phospho-L-histidine + D-Mannose <=> Protein histidine + D-Mannose 6-phosphate (R02630, EC 2.7.1.191). Catalysed by mannose PTS system EIIA component: LMOSLCC2479_0792, LMOSLCC2479_0021, LMOSLCC2479_2060; mannose PTS system EIIAB component: manL (LMOSLCC2479_0095); mannose PTS system EIIC component: LMOSLCC2479_0790, LMOSLCC2479_0023, manM (LMOSLCC2479_0096); mannose PTS system EIID component: LMOSLCC2479_0789, LMOSLCC2479_0024, manN (LMOSLCC2479_0097).
L-Rhamnose <=> L-Rhamnulose (R02437, EC 5.3.1.14). Catalysed by L-rhamnose isomerase: rhaA (LMOSLCC2479_2926).
L-Rhamnulose => L-Rhamnulose 1-phosphate. ATP + L-Rhamnulose <=> ADP + L-Rhamnulose 1-phosphate (R03014, EC 2.7.1.5). Catalysed by rhamnulokinase: rhaB (LMOSLCC2479_2927).
L-Rhamnulose 1-phosphate => (S)-Lactaldehyde + Glycerone phosphate. L-Rhamnulose 1-phosphate <=> Glycerone phosphate + (S)-Lactaldehyde (R02263, EC 4.1.2.19). Catalysed by rhamnulose-1-phosphate aldolase: rhaD (LMOSLCC2479_2925).
D-Sorbitol <=> D-Fructose. D-Sorbitol + NAD+ <=> D-Fructose + NADH + H+ (R00875, EC 1.1.1.14). Catalysed by L-iditol 2-dehydrogenase: LMOSLCC2479_0513, LMOSLCC2479_2730, LMOSLCC2479_2729.
D-Sorbitol => Sorbitol 6-phosphate. Protein N(pi)-phospho-L-histidine + D-Sorbitol <=> Protein histidine + Sorbitol 6-phosphate (R05820, EC 2.7.1.198). Catalysed by glucitol/sorbitol PTS system EIIA component: LMOSLCC2479_0549; glucitol/sorbitol PTS system EIIB component: LMOSLCC2479_0550; glucitol/sorbitol PTS system EIIC component: LMOSLCC2479_0551.
L-Fuculose 1-phosphate => (S)-Lactaldehyde + Glycerone phosphate. L-Fuculose 1-phosphate <=> Glycerone phosphate + (S)-Lactaldehyde (R02262, EC 4.1.2.17). Catalysed by L-fuculose-phosphate aldolase: LMOSLCC2479_2158.
D-Allose 6-phosphate <=> D-Allulose 6-phosphate (R09030, EC 5.3.1.6). Catalysed by ribose 5-phosphate isomerase B: rpiB (LMOSLCC2479_0745), rpiB-1 (LMOSLCC2479_0345), rpiB-3 (LMOSLCC2479_2728), rpiB-4 (LMOSLCC2479_2740), rpiB-2 (LMOSLCC2479_0505).
Mannitol => D-Mannitol 1-phosphate. Protein N(pi)-phospho-L-histidine + Mannitol <=> Protein histidine + D-Mannitol 1-phosphate (R02704, EC 2.7.1.197). Catalysed by mannitol PTS system EIIA component: LMOSLCC2479_2875; mannitol PTS system EIICBA or EIICB component: mtlA (LMOSLCC2479_2877).

Name of this pathway: Fructose and mannose metabolism - Listeria monocytogenes SLCC2479 (serotype 3c)
KEGG pathway lmoy00051
Class: Metabolism > Carbohydrate metabolism
